bin1 (pavan-kumar-s/community_modelling): 4-chlorocatechol degradation
Organism: an organism or community that the file does not name
24 reactions and 18 genes.

1. 2-Chloro-2,5-dihydro-5-oxofuran-2-acetate lyase (decyclizing), EC 5.5.1.7
   2-Chloro-5-oxo-2,5-dihydrofuran-2-acetate <=> H+ + 3-Chloro-cis,cis-muconate  (cytosol)
   Genes: NODE_1_940751_941851

2. rxn06910, EC 5.5.1.7
   3-Chloro-cis,cis-muconate <=> 4-Carboxymethylenebut-2-en-4-olide + Cl-  (cytosol)
   Genes: NODE_1_940751_941851

3. rxn03693, EC 5.5.1.7
   Cl- + trans-2-Chlorodienelactone <=> 2,5-Dichloro-cis,cis-muconate  (cytosol)
   Genes: NODE_1_940751_941851

4. 2-chloro-2,5-dihydro-5-oxofuran-2-acetate lyase, EC 5.5.1.7
   2,3,5-Trichloro-cis,cis-muconate <=> Cl- + 2,5-Dichloro-carboxymethylenebut-2-en-4-olide  (cytosol)
   Genes: NODE_1_940751_941851

5. 2-chloro-2,5-dihydro-5-oxofuran-2-acetate lyase (decyclizing), EC 5.5.1.7
   2-Chloro-cis,cis-muconate <=> Cl- + trans-4-Carboxymethylenebut-2-en-4-olide  (cytosol)
   Genes: NODE_1_940751_941851

6. 2,3,5-trichlorodienelactone lyase (decyclizing), EC 5.5.1.7
   Tetrachloro-cis,cis-muconate <=> Cl- + 2,3,5-Trichlorodienelactone  (cytosol)
   Genes: NODE_1_940751_941851

7. chloromuconate cycloisomerase, EC 5.5.1.7
   3,5-Dichloro-2-methylmuconolactone <=> H+ + Cl- + 3-Chloro-2-methyldienelactone  (cytosol)
   Genes: NODE_1_940751_941851

8. chloromuconate cycloisomerase, EC 5.5.1.7
   3,5-Dichloro-2-methylmuconate <=> Cl- + 2-Chloro-5-methyl-cis-dienelactone  (cytosol)
   Genes: NODE_1_940751_941851

9. dienelactone hydrolase, EC 3.1.1.45
   H2O + 2-Chloro-5-methyl-cis-dienelactone => H+ + 2-Chloro-5-methylmaleylacetate  (cytosol)
   Genes: NODE_32_69205_68405 or NODE_43_18897_19706

10. dienelactone hydrolase, EC 3.1.1.45
   H2O + 3-Chloro-2-methyldienelactone => H+ + 3-Chloro-2-methylmaleylacetate  (cytosol)
   Genes: NODE_32_69205_68405 or NODE_43_18897_19706

11. 2,3,5-trichlorodienelactone lactonohydrolase, EC 3.1.1.45
   H2O + 2,3,5-Trichlorodienelactone => H+ + 2,3,5-Trichloromaleylacetate  (cytosol)
   Genes: NODE_32_69205_68405 or NODE_43_18897_19706

12. 4-carboxymethylenebut-2-en-4-olide lactonohydrolase, EC 3.1.1.45
   H2O + trans-4-Carboxymethylenebut-2-en-4-olide => H+ + Maleylacetate  (cytosol)
   Genes: NODE_32_69205_68405 or NODE_43_18897_19706

13. 3-oxoadipate:NAD+ oxidoreductase, EC 1.3.1.32
   H+ + NADH + Maleylacetate => NAD + 3-Oxoadipate  (cytosol)
   Genes: NODE_1_898772_900193 or NODE_1_812523_814019 or NODE_1_903812_902646 or NODE_1_1200312_1198930 or NODE_11_68682_67147 or NODE_18_38505_39989 or NODE_18_48292_49734 or NODE_2_64478_62970 or NODE_2_403450_401999 or NODE_2_480556_482028 or NODE_3_359885_358416 or NODE_3_333738_335219 or NODE_3_53816_52359 or NODE_5_69304_67850 or NODE_5_43760_45118

14. 3-oxoadipate:NADP+ oxidoreductase, EC 1.3.1.32
   H+ + NADPH + Maleylacetate => NADP + 3-Oxoadipate  (cytosol)
   Genes: NODE_1_898772_900193 or NODE_1_812523_814019 or NODE_1_903812_902646 or NODE_1_1200312_1198930 or NODE_11_68682_67147 or NODE_18_38505_39989 or NODE_18_48292_49734 or NODE_2_64478_62970 or NODE_2_403450_401999 or NODE_2_480556_482028 or NODE_3_359885_358416 or NODE_3_333738_335219 or NODE_3_53816_52359 or NODE_5_69304_67850 or NODE_5_43760_45118

15. 5-fluoromuconolactone lactonohydrolase, EC 3.1.1.45
   H2O + 5-Fluoromuconolactone <=> 2 H+ + Maleylacetate + F-  (cytosol)
   Genes: NODE_32_69205_68405 or NODE_43_18897_19706

16. 4-fluoromuconolactone lactonohydrolase, EC 3.1.1.45
   H2O + 4-Fluoromuconolactone <=> 2 H+ + Maleylacetate + F-  (cytosol)
   Genes: NODE_32_69205_68405 or NODE_43_18897_19706

17. 4-carboxymethylenebut-2-en-4-olide lactonohydrolase, EC 3.1.1.45
   H2O + 2,5-Dichloro-carboxymethylenebut-2-en-4-olide => H+ + 2,5-Dichloro-4-oxohex-2-enedioate  (cytosol)
   Genes: NODE_32_69205_68405 or NODE_43_18897_19706

18. 4-Carboxymethylenebut-2-en-4-olide lactonohydrolase, EC 3.1.1.45
   H2O + 4-Carboxymethylenebut-2-en-4-olide => H+ + Maleylacetate  (cytosol)
   Genes: NODE_32_69205_68405 or NODE_43_18897_19706

19. 4-Methylmuconolactone lyase (decyclizing), EC 5.5.1.1
   4-Methylmuconolactone <=> H+ + 3-Methyl-cis,cis-muconate  (cytosol)
   Genes: NODE_1_940751_941851

20. Protoanemonin lactonohydrolase, EC 3.1.1.45
   H2O + Protoanemonin => H+ + cis-Acetylacrylate  (cytosol)
   Genes: NODE_32_69205_68405 or NODE_43_18897_19706

21. rxn03801, EC 3.1.1.45
   H2O + cis-2-Chlorodienelactone => H+ + 2-Chloromaleylacetate  (cytosol)
   Genes: NODE_32_69205_68405 or NODE_43_18897_19706

22. 5-fluoromuconolactone lyase (decyclizing), EC 5.5.1.7
   H+ + 2-Fluoro-cis,cis-muconate => 5-Fluoromuconolactone  (cytosol)
   Genes: NODE_1_940751_941851

23. chloromuconate chloromuconate, EC 5.5.1.7
   H+ + 3,5-Dichloro-2-methylmuconate <=> 3,5-Dichloro-2-methylmuconolactone  (cytosol)
   Genes: NODE_1_940751_941851

24. maleylacetate reductase, EC 1.3.1.32
   H+ + NADH + 5-Methylmaleylacetate => NAD + 2-Methyl-3-oxoadipate  (cytosol)
   Genes: NODE_1_898772_900193 or NODE_1_812523_814019 or NODE_1_903812_902646 or NODE_1_1200312_1198930 or NODE_11_68682_67147 or NODE_18_38505_39989 or NODE_18_48292_49734 or NODE_2_64478_62970 or NODE_2_403450_401999 or NODE_2_480556_482028 or NODE_3_359885_358416 or NODE_3_333738_335219 or NODE_3_53816_52359 or NODE_5_69304_67850 or NODE_5_43760_45118